# Phenylalanine, tyrosine and tryptophan biosynthesis - Stutzerimonas stutzeri 28a24
KEGG pathway pstt00400
Organism: Stutzerimonas stutzeri 28a24 (Prokaryotes > Bacteria > other Gammaproteobacteria > Stutzerimonas)
The steps and any description are KEGG's general ones. This genome's genes are matched to them by orthology.
Only part of this genome's gene assignments is listed here.
Class: Metabolism > Amino acid metabolism

[Shikimate pathway, phosphoenolpyruvate + erythrose-4P => chorismate (module M00022, complete in this genome)]
(1) Phosphoenolpyruvate + D-Erythrose 4-phosphate => 2-Dehydro-3-deoxy-D-arabino-heptonate 7-phosphate. Phosphoenolpyruvate + D-Erythrose 4-phosphate + H2O <=> 2-Dehydro-3-deoxy-D-arabino-heptonate 7-phosphate + Orthophosphate (R01826, EC 2.5.1.54). Catalysed by 3-deoxy-7-phosphoheptulonate synthase: CH92_07650.
(2) 2-Dehydro-3-deoxy-D-arabino-heptonate 7-phosphate => 3-Dehydroquinate. 2-Dehydro-3-deoxy-D-arabino-heptonate 7-phosphate <=> 3-Dehydroquinate + Orthophosphate (R03083, EC 4.2.3.4). Catalysed by 3-dehydroquinate synthase: CH92_02515.
(3) 3-Dehydroquinate <=> 3-Dehydroshikimate. 3-Dehydroquinate <=> 3-Dehydroshikimate + H2O (R03084, EC 4.2.1.10). Catalysed by 3-dehydroquinate dehydratase II: CH92_16760.
(4) 3-Dehydroshikimate <=> Shikimate. Shikimate + NADP+ <=> 3-Dehydroshikimate + NADPH + H+ (R02413, EC 1.1.1.25). Catalysed by shikimate dehydrogenase: aroE (CH92_00180).
(5) Shikimate => Shikimate 3-phosphate. ATP + Shikimate <=> ADP + Shikimate 3-phosphate (R02412, EC 2.7.1.71). Catalysed by shikimate kinase: CH92_02510.
(6) Shikimate 3-phosphate <=> 5-O-(1-Carboxyvinyl)-3-phosphoshikimate. Phosphoenolpyruvate + Shikimate 3-phosphate <=> Orthophosphate + 5-O-(1-Carboxyvinyl)-3-phosphoshikimate (R03460, EC 2.5.1.19). Catalysed by cyclohexadieny/prephenate dehydrogenase / 3-phosphoshikimate 1-carboxyvinyltransferase: CH92_08385.
(7) 5-O-(1-Carboxyvinyl)-3-phosphoshikimate => Chorismate. 5-O-(1-Carboxyvinyl)-3-phosphoshikimate <=> Chorismate + Orthophosphate (R01714, EC 4.2.3.5). Catalysed by chorismate synthase: CH92_08450.

[Tryptophan biosynthesis, chorismate => tryptophan (module M00023, complete in this genome)]
(1) Chorismate => Anthranilate. Chorismate + Ammonia <=> Anthranilate + Pyruvate + H2O (R00985, EC 4.1.3.27). Catalysed by anthranilate synthase component I: CH92_02870; anthranilate synthase component II: CH92_02875. Alternatively: Chorismate + L-Glutamine <=> Anthranilate + Pyruvate + L-Glutamate (R00986, EC 4.1.3.27). Catalysed by anthranilate synthase component I: CH92_02870; anthranilate synthase component II: CH92_02875.
(2) Anthranilate <=> N-(5-Phospho-D-ribosyl)anthranilate. N-(5-Phospho-D-ribosyl)anthranilate + Diphosphate <=> Anthranilate + 5-Phospho-alpha-D-ribose 1-diphosphate (R01073, EC 2.4.2.18). Catalysed by anthranilate phosphoribosyltransferase: trpD (CH92_02880).
(3) N-(5-Phospho-D-ribosyl)anthranilate <=> 1-(2-Carboxyphenylamino)-1-deoxy-D-ribulose 5-phosphate (R03509, EC 5.3.1.24). Catalysed by phosphoribosylanthranilate isomerase: CH92_13385.
(4) 1-(2-Carboxyphenylamino)-1-deoxy-D-ribulose 5-phosphate <=> Indoleglycerol phosphate. 1-(2-Carboxyphenylamino)-1-deoxy-D-ribulose 5-phosphate <=> Indoleglycerol phosphate + CO2 + H2O (R03508, EC 4.1.1.48). Catalysed by indole-3-glycerol phosphate synthase: trpC (CH92_02885).
(5) Indoleglycerol phosphate <=> L-Tryptophan. L-Serine + Indoleglycerol phosphate <=> L-Tryptophan + D-Glyceraldehyde 3-phosphate + H2O (R02722, EC 4.2.1.20). Catalysed by tryptophan synthase alpha chain: trpA (CH92_00355); tryptophan synthase beta chain: CH92_00360.

[Phenylalanine biosynthesis, chorismate => phenylpyruvate => phenylalanine (module M00024, complete in this genome)]
(1) Chorismate <=> Prephenate (R01715, EC 5.4.99.5). Catalysed by chorismate mutase / prephenate dehydratase: CH92_08375.
(2) Prephenate => Phenylpyruvate. Prephenate <=> Phenylpyruvate + H2O + CO2 (R01373, EC 4.2.1.51, 4.2.1.91). Catalysed by cyclohexadienyl dehydratase: CH92_14880; chorismate mutase / prephenate dehydratase: CH92_08375.
(3) Phenylpyruvate <=> L-Phenylalanine. L-Phenylalanine + 2-Oxoglutarate <=> Phenylpyruvate + L-Glutamate (R00694, EC 2.6.1.1, 2.6.1.57, 2.6.1.9). Catalysed by aspartate aminotransferase: CH92_04075; histidinol-phosphate aminotransferase: CH92_08380, CH92_17065; aromatic-amino-acid transaminase: CH92_07530.

[Tyrosine biosynthesis, chorismate => arogenate => tyrosine (module M00040, complete in this genome)]
(1) Chorismate <=> Prephenate. Reaction R01715 (CH92_08375), as in step 1 of module M00024.
(2) Prephenate => L-Arogenate. Oxaloacetate + L-Arogenate <=> L-Aspartate + Prephenate (R01731, EC 2.6.1.57). Catalysed by aromatic-amino-acid transaminase: CH92_07530.
(3) L-Arogenate => L-Tyrosine. L-Arogenate + NAD+ <=> L-Tyrosine + CO2 + NADH + H+ (R00732, EC 1.3.1.43). Catalysed by cyclohexadieny/prephenate dehydrogenase / 3-phosphoshikimate 1-carboxyvinyltransferase: CH92_08385.

[Tyrosine biosynthesis, chorismate => HPP => tyrosine (module M00025, partly present)]
(1) Chorismate <=> Prephenate. Reaction R01715 (CH92_08375), as in step 1 of module M00024.
(2) Prephenate <=> 3-(4-Hydroxyphenyl)pyruvate. Prephenate + NAD+ <=> 3-(4-Hydroxyphenyl)pyruvate + CO2 + NADH + H+ (R01728, EC 1.3.1.12). Catalysed by cyclohexadieny/prephenate dehydrogenase / 3-phosphoshikimate 1-carboxyvinyltransferase: CH92_08385.
(3) 3-(4-Hydroxyphenyl)pyruvate <=> L-Tyrosine. L-Tyrosine + 2-Oxoglutarate <=> 3-(4-Hydroxyphenyl)pyruvate + L-Glutamate (R00734, EC 2.6.1.1, 2.6.1.57, 2.6.1.9). Catalysed by aspartate aminotransferase: CH92_04075; histidinol-phosphate aminotransferase: CH92_08380, CH92_17065; aromatic-amino-acid transaminase: CH92_07530.

[Further reactions]
- L-Arogenate => L-Phenylalanine. L-Arogenate <=> L-Phenylalanine + H2O + CO2 (R00691, EC 4.2.1.51, 4.2.1.91). Catalysed by cyclohexadienyl dehydratase: CH92_14880; chorismate mutase / prephenate dehydratase: CH92_08375.
- Indoleglycerol phosphate <=> Indole. Indoleglycerol phosphate <=> Indole + D-Glyceraldehyde 3-phosphate (R02340, EC 4.2.1.20). Catalysed by tryptophan synthase alpha chain: trpA; tryptophan synthase beta chain: CH92_00360.
- Indole => L-Tryptophan. L-Serine + Indole <=> L-Tryptophan + H2O (R00674, EC 4.2.1.20). Catalysed by tryptophan synthase alpha chain: trpA; tryptophan synthase beta chain: CH92_00360.
- L-Phenylalanine => L-Tyrosine. Tetrahydrobiopterin + L-Phenylalanine + Oxygen <=> Dihydrobiopterin + L-Tyrosine + H2O (R01795, EC 1.14.16.1). Catalysed by phenylalanine-4-hydroxylase: phhA (CH92_04085).

[Modules complete in this genome]
- Shikimate pathway, phosphoenolpyruvate + erythrose-4P => chorismate (M00022)
- Tryptophan biosynthesis, chorismate => tryptophan (M00023)
- Phenylalanine biosynthesis, chorismate => phenylpyruvate => phenylalanine (M00024)
- Tyrosine biosynthesis, chorismate => arogenate => tyrosine (M00040)
